553174.6 (emmamglass/Bacterial_Pathogens_GENRE_Database): Reactions with no subsystem
Organism: Prevotella melaninogenica ATCC 25845
120 reactions and 129 genes.
Gene identifiers with a prefix, such as agd:FRZ59_04470, appear to be sequence matches in KEGG and can belong to other species.

1. N-Acetylmuramoyl-Ala amidohydrolase (rxn02875_c), EC 3.5.1.28
   N-Acetylmuramoyl-Ala + H2O ⇌ N-Acetyl-D-muramoate + L-Alanine  (cytosol)
   Genes: agd:FRZ59_04470 or pmz:HMPREF0659_A7407 or lys:LBYS11_15145 or aso:SFBmNL_00249 or btn:BTF1_32901 or ssr:SALIVB_1124 or afla:FHG64_01435

2. Protein biosynthesis (protein_rxn)
   0.5 L-Alanine + 0.25 L-Arginine + 0.5 L-Asparagine + 0.5 L-Aspartate + 0.05 L-Cysteine + 0.25 L-Glutamine + 0.5 L-Glutamate + 0.5 Glycine + 0.05 L-Histidine + 0.5 L-Isoleucine + 0.5 L-Leucine + 0.5 L-Lysine + 0.25 L-Methionine + 0.5 L-Phenylalanine + 0.25 L-Proline + 0.5 L-Serine + 0.5 L-Threonine + 0.05 L-Tryptophan + 0.25 L-Tyrosine + 0.5 L-Valine + H2O + 20 ATP → Protein biosynthesis + 20 ADP + 20 Phosphate  (cytosol)

3. Biomass Reaction (biomass_GmNeg)
   0.4 Protein biosynthesis + 0.15 RNA transcription + 0.05 DNA replication + 0.05 Lipid + 0.2 Cofactor Pool + 20 H2O + 20 ATP → Biomass + 20 ADP + 20 Phosphate  (cytosol)

4. Protein Synthesis C (rxn31601_c)
   1.527 L-Glutamate + 0.044 Glycine + 1.153 L-Alanine + 5.7e-05 L-Lysine + 0.414 L-Aspartate + 0.096 L-Arginine + 0.612 L-Serine + 0.123 L-Methionine + 0.004 L-Tryptophan + 0.313 L-Phenylalanine + 0.244 L-Tyrosine + 1.509 L-Leucine + 0.091 L-Histidine + 0.762 L-Proline + 0.249 L-Valine + 0.175 L-Threonine + 0.464 L-Isoleucine + 0.031 L-Cystine ⇌ Protein  (cytosol)

5. Ubiquitin Thiolesterase Otubain-Like Protein (rxn06646_c), EC 3.4.-.-
   N6,N6,N6-Trimethyl-L-lysine + Protein ⇌ Protein N6,N6,N6-trimethyl-L-lysine + H2O  (cytosol)

6. rxn05787 (rxn05787_c)
   Protein ⇌ L-Glutamyl-tRNA-Glu  (cytosol)

7. L Glutamate Trna Glu Ligase Amp Forming (rxn31475_c)
   33 ATP + 26 L-Glutamate + 12 tRNA-Glu ⇌ 22 PPi + 43 AMP + 39 H+ + 6 L-Glutamyl-tRNA-Glu  (cytosol)

8. Protein synthesis (B. subtilis) (rxn05296_c)
   0.4928 L-Glutamate + 0.7723 Glycine + 0.5051 L-Alanine + 0.6114 L-Lysine + 0.2801 L-Aspartate + 0.3653 L-Arginine + 0.4928 L-Glutamine + 0.4091 L-Serine + 0.2145 L-Methionine + 0.1028 L-Tryptophan + 0.3329 L-Phenylalanine + 0.2097 L-Tyrosine + 0.1073 L-Cysteine + 0.6555 L-Leucine + 0.1546 L-Histidine + 0.3041 L-Proline + 0.2801 L-Asparagine + 0.5807 L-Valine + 0.3526 L-Threonine + 0.5107 L-Isoleucine ⇌ Protein  (cytosol)

9. Dolichyl-Diphosphooligosaccharide:Protein-L-Asparagine Oligopolysaccharidotransferase (rxn06620_c), EC 2.4.1.119, 2.4.99.18
   Protein asparagine + Oligosaccharide-PP-Dol ⇌ Glycoprotein with the oligosaccharide chain attached by N-glycosyl linkage to protein L-asparagine + Dolichyl diphosphate  (cytosol)
   Genes: nga:Ngar_c06000 or nev:NTE_03038

10. Pled (rxn26310_c), EC 2.7.7.65
   2 GTP ⇌ cdiGMP + 2 PPi + 2 H+  (cytosol)
   Genes: gsb:GSUB_10625 or tjr:TherJR_1765 or spdr:G6053_08990 or cpaf:C6V80_04745 or tam:Theam_0166 or nko:Niako_1300

11. Phosphodiesterase (Misleading) (rxn26073_c), EC 3.1.4.52
   H2O + cdiGMP ⇌ 5'-Phosphoguanylyl(3'->5')guanosine + H+  (cytosol)
   Genes: vcl:VCLMA_A1440

12. Melibiose Galactohydrolase (Glc-A) (rxn34775_c)
   H2O + Melibiose ⇌ Galactose + ALPHA-D-GLUCOSE  (cytosol)
   Genes: bsca:BBSC_1866 or pmz:HMPREF0659_A6322 or bvs:BARVI_10620

13. B-Galactosidase (rxn29965_c), EC 3.2.1.108, 3.2.1.23
   D-Glucose + Galactose → LACT + H2O  (cytosol)
   Genes: alus:STSP2_02529 or pmz:HMPREF0659_A6982 or pmz:HMPREF0659_A7183 or lrs:PX52LOC_03356 or pmz:HMPREF0659_A7262 or pmz:HMPREF0659_A6062

14. 4-O-beta-D-mannopyranosyl-D-glucopyranose:phosphate alpha-D-mannosyltransferase (rxn16788_c), EC 2.4.1.281
   D-Mannose1-phosphate + ALPHA-D-GLUCOSE → (Glc)1 (Man)1 + Phosphate  (cytosol)
   Genes: tbe:Trebr_1915

15. Isomaltase (rxn34303_c), EC 3.2.1.10
   2 H2O + Dextrin ⇌ 2 ALPHA-D-GLUCOSE  (cytosol)
   Genes: pmz:HMPREF0659_A5100

16. ATP:N-acetyl-D-glucosamine 1-phosphotransferase (rxn15882_c), EC 2.7.1.162
   ATP + N-Acetyl-beta-D-glucosamine ⇌ 2-acetamido-2-deoxy-1-O-phosphonato-alpha-D-glucopyranose + ADP + H+  (cytosol)
   Genes: pmz:HMPREF0659_A5818 or neo:CYG48_15155

17. ATP:N-acetyl-D-hexosamine 1-phosphotransferase (rxn15880_c), EC 2.7.1.162
   N-Acetyl-D-hexosamine + ATP ⇌ 2-acetamido-2-deoxy-1-O-phosphonato-alpha-D-glucopyranose + ADP + H+  (cytosol)
   Genes: arca:HC352_08700

18. Cyanoglycoside glucohydrolase (rxn32425_c), EC 3.2.1.21
   Cyanoglycoside + H2O ⇌ Cyanohydrin + D-Glucose  (cytosol)
   Genes: pmz:HMPREF0659_A6561 or boa:Bovatus_01321

19. Hydrogen Sulfide Nadp Oxidoreductase (rxn31408_c)
   3 H2O + NADP + H2S ⇌ Sulfite + NADPH + 5 H+  (cytosol)
   Genes: sse:Ssed_3767 or din:Selin_1921 or asu:Asuc_1687 or rpc:RPC_0660

20. O3-Acetyl-L-serine acetate-lyase (adding hydrogen sulfide) (rxn33241_c), EC 2.5.1.47, 2.5.1.49
   H2S2O3 + O-Acetyl-L-serine + trdrd ⇌ Acetate + H+ + Sulfite + L-Cysteine + trdox  (cytosol)
   Genes: pmz:HMPREF0659_A6353 or pmz:HMPREF0659_A5993 or pmz:HMPREF0659_A6111 or pfla:Pflav_073950

21. Amp,Sulfite:Acceptor Oxidoreductase (Adenosine-5'-Phosphosulfate-Forming) (rxn05903_c), EC 1.8.99.2
   AMP + Sulfite + A ⇌ APS + AH2  (cytosol)
   Genes: lfc:LFE_1827 or ruj:E5Z56_09525

22. tRNA uridine 5-carboxymethylaminomethyl modification (rxn14208_c)
   Glycine + 5-Formyltetrahydrofolate + AH2 + tRNA containing s2U ⇌ Tetrahydrofolate + A + tRNA containing cnm5s2U + H2O  (cytosol)
   Genes: phy:AJ81_04495 or pmz:HMPREF0659_A5043 or lgo:JCM16774_2279 or tnp:Tnap_0897 or cao:Celal_3236 or mho:MHO_4560 or pmz:HMPREF0659_A6647

23. Butanoyl Coa Acceptor 2 3 Oxidoreductase (rxn31413_c), EC 1.3.8.1
   Butyryl-CoA + A ⇌ Crotonyl-CoA + AH2  (cytosol)
   Genes: ctc:CTC_01387

24. rxn11118 (rxn11118_c)
   2 L-Cysteine → 2 H+ + L-Cystine  (cytosol)

25. biotin-synthase--ala-L-producing (rxn13428_c)
   Dethiobiotin + 2 S-Adenosyl-L-methionine + L-Cysteine → L-Alanine + 2 L-Methionine + BIOT + 2 Deoxyadenosine  (cytosol)

26. Octanoyl [Acp] Sulfur Sulfurtransferase (rxn31529_c)
   2 S + S-Adenosyl-L-methionine + Octanoyl-ACP ⇌ Lipoyl-ACP + L-Methionine + H+ + 5'-Deoxyadenosine  (cytosol)
   Genes: pmz:HMPREF0659_A6168

27. Protein N6 Octanoyl Lysine Sulfur Sulfurtransferase (rxn31528_c)
   Protein N6-(octanoyl)lysine + S-Adenosyl-L-methionine + 2 S ⇌ Protein N6-(lipoyl)lysine + L-Methionine + H+ + 5'-Deoxyadenosine  (cytosol)
   Genes: pmz:HMPREF0659_A6168

28. rxn45088_c, EC 2.1.1.10
   L-Methionine + H+ → S-Adenosyl-L-methionine + Homocysteine  (cytosol)

29. S-adenosyl-L-methionine:rRNA (guanine-N2-)-methyltransferase (rxn07214_c), EC 2.1.1.171, 2.1.1.172, 2.1.1.173
   rRNA + S-Adenosyl-L-methionine ⇌ rRNA containing N2-methylguanine + S-Adenosyl-homocysteine  (cytosol)
   Genes: dko:I596_1425 or pkb:B4V02_02830 or psl:Psta_4039 or dsf:UWK_00711 or bdc:DOE51_04470 or dfc:DFI_08165 or pmz:HMPREF0659_A6089

30. S-Adenosyl-L-methionine:tRNA (guanine-N1-)-methyltransferase (rxn11548_c)
   S-Adenosyl-L-methionine + tRNA guanine ⇌ tRNA containing N1-methylguanine + S-Adenosyl-homocysteine + H+  (cytosol)
   Genes: ave:Arcve_1022 or pmz:HMPREF0659_A5537

31. rxn44141_c
   S-Adenosyl-homocysteine + H+ → S-Adenosyl-L-methionine + GSH  (cytosol)

32. Cofactor Pool (cofactor_rxn)
   0.005 Co2+ + 0.005 Mn2+ + 0.005 Cl- + 0.005 BIOT + 0.005 PAN + 0.005 Pyridoxol + 0.005 Folate + 0.005 Nicotinamide + 0.005 ABEE + 0.005 Riboflavin + 0.005 Thiamin + 0.005 Mg + 0.005 Na+ + 0.005 Ca2+ + 0.005 Fe2+ + 0.005 K+ + 0.005 Acetyl-CoA + 0.0005 CoA + 0.0005 FAD + 0.005 NAD + 0.005 NADH + 0.005 NADP + 0.005 NADPH + 0.005 ATP + 0.005 ADP + 0.5 Phosphate + 0.005 PPi + 0.005 GTP + 0.005 GDP → Cofactor Pool  (cytosol)

33. (FeFe)-hydrogenase (rxn35454_c), EC 1.12.7.2, 1.12.99.-
   2 Reducedferredoxin + 2 H+ ⇌ 2 Oxidizedferredoxin + H2  (cytosol)
   Genes: atm:ANT_22050 or mfo:Metfor_0144

34. 2-oxoglutarate synthase (rxn31312_c), EC 1.2.7.3
   CO2 + H+ + Succinyl-CoA + Reducedferredoxin ⇌ CoA + 2-Oxoglutarate + Oxidizedferredoxin  (cytosol)
   Genes: pmz:HMPREF0659_A5965 or pmz:HMPREF0659_A6381 or pmz:HMPREF0659_A6380 or pmz:HMPREF0659_A5964 or pbt:ING2E5B_0400 or pmz:HMPREF0659_A5966

35. Glutamate Synthase (rxn33967_c), EC 1.4.1.13
   NADPH + 2-Oxoglutarate + H+ + Glutamine ⇌ NADP + 2 L-Glutamate  (cytosol)

36. rxn41598_c, EC 1.18.6.2
   40 H2O + 40 ATP + N2 + 12 Reduced-ferredoxins ⇌ 40 ADP + 40 Phosphate + 2 NH3 + 26 H+ + 3 H2 + 12 Oxidized-ferredoxins  (cytosol)

37. Dihydrolipoamide Dehydrogenase (rxn38078_c), EC 1.8.1.4
   Dihydrolipoamide + NAD ⇌ Lipoamide + NADH + H+  (cytosol)
   Genes: pmz:HMPREF0659_A6708

38. 3-Methyl-2-Oxobutanoate:Lipoamide Oxidoreductase(Decarboxylating And Acceptor-2-Methylpropanoylating) (rxn30541_c), EC 1.2.4.4
   H+ + 3-Methyl-2-oxobutanoate + Lipoamide → S-(2-Methylpropionyl)-dihydrolipoamide + CO2  (cytosol)
   Genes: stq:Spith_2022

39. 2-oxoisovalerate dehydrogenase, putative / 3-methyl-2-oxobutanoate dehydrogenase, putative / branched-chain alpha-keto acid dehydrogenase E1 alpha subunit, putative (rxn31250_c), EC 1.2.4.4
   2-Oxo-3-methylvalerate + H+ + Lipoamide ⇌ S-(2-Methylbutanoyl)-dihydrolipoamide + CO2  (cytosol)
   Genes: stq:Spith_2022

40. 4-Methyl-2-Oxopentanoate:[Dihydrolipoyllysine-Residue (2-Methylpropanoyl)Transferase] Lipoyllysine 2-Oxidoreductase (Decarboxylating, Acceptor-2-Methylpropanoylating) (rxn06031_c), EC 1.2.4.4
   4MOP + Lipoamide ⇌ S-(3-Methylbutanoyl)-dihydrolipoamide-E + CO2  (cytosol)
   Genes: stq:Spith_2022

41. acyl-ACP:1-acyl-sn-glycerol-3-phosphate 2-O-acyltransferase (rxn14402_c), EC 2.3.1.51
   Acyl-[acyl-carrier protein] + 1-Acyl-sn-glycerol 3-phosphate ⇌ 1,2-diacyl-sn-glycerol 3-phosphate + ACP  (cytosol)
   Genes: pmz:HMPREF0659_A6002 or hmr:Hipma_1303

42. glycoprotein-phosphatidylinositol phosphatidohydrolase (rxn07123_c), EC 3.1.4.50
   H2O ⇌ 1,2-diacyl-sn-glycerol 3-phosphate  (cytosol)

43. Butyryl [Acyl Carrier Protein] Malonyl [Acyl Carrier Protein] C Acyltransferase Decarboxylating (rxn31460_c)
   18 H+ + 15 Butyryl-ACP + 4 Malonyl-acyl-carrierprotein- ⇌ 4 CO2 + 4 3-Oxohexanoyl-[acp] + 15 ACP  (cytosol)

44. glycerol-3-phosphate acyltransferase (C14:0) (rxn08547_c), EC 2.3.1.15
   Glycerol-3-phosphate + Myristoyl-ACP ⇌ 1-tetradecanoyl-sn-glycerol 3-phosphate + ACP  (cytosol)

45. Lysophospholipase L1 (2-acylglycerophosphotidate, n-C14:0) (periplasm) (rxn08797_c), EC 3.1.1.5
   H2O + 1-tetradecanoyl-sn-glycerol 3-phosphate ⇌ H+ + Glycerol-3-phosphate + Myristic acid  (cytosol)

46. Phosphatidylglycerol synthase (n-C16:0) (rxn09111_c), EC 2.7.8.5
   CDP-1,2-dihexadecanoylglycerol + Glycerol-3-phosphate ⇌ CMP + Phosphatidylglycerophosphate dihexadecanoyl  (cytosol)

47. Lipid composition (lipid_rxn)
   0.005 Phosphatidylglycerophosphate ditetradecanoyl + 0.005 Phosphatidylglycerophosphate dihexadecanoyl + 0.005 Phosphatidylglycerol dioctadecanoyl + 0.005 Diglucosyl-1,2 dipalmitoylglycerol + 0.005 Diglucosyl-1,2 dimyristoylglycerol + 0.005 Monoglucosyl-1,2 dipalmitoylglycerol + 0.005 Monoglucosyl-1,2 dimyristoylglycerol → Lipid  (cytosol)

48. Phosphatidylglycerol synthase (n-C14:0) (rxn09109_c), EC 2.7.8.5
   Glycerol-3-phosphate + CDP-1,2-ditetradecanoylglycerol ⇌ CMP + Phosphatidylglycerophosphate ditetradecanoyl  (cytosol)

49. episterol ester hydrolase, yeast-specific (rxn13255_c)
   H2O + 0.01 episterol ester, yeast-specific ⇌ 0.015 Myristic acid + 0.655 hexadecenoate + H+ + 0.02 Palmitate + 0.03 ocdca + 0.01 Episterol + 0.01 hexacosanoate + 0.27 octadecenoate  (cytosol)

50. (18:1) Desaturase (rxn33907_c), EC 1.14.99.-
   ocdca + NADH + O2 + H+ ⇌ octadecenoate + 2 H2O + NAD  (cytosol)

51. b-ketoacyl synthetase (n-C18:1) (rxn10030_c)
   15 NADPH + Acetyl-CoA + 22 H+ + 8 Malonyl-CoA ⇌ 7 H2O + 15 NADP + 9 CoA + 8 CO2 + octadecenoate  (cytosol)

52. Lysophospholipase L1 (2-acylglycerophosphoglycerol, n-C18:0) (periplasm) (rxn08815_c), EC 3.1.1.5
   1-Acyl-sn-glycero-3-phosphoglycerol octadecanoyl + H2O ⇌ Glycerophosphoglycerol + H+ + ocdca  (cytosol)

53. Phospholipase A2 (phosphatidylglycerol, n-C18:0) (periplasm) (rxn09163_c), EC 3.1.1.4
   H2O + Phosphatidylglycerol dioctadecanoyl ⇌ H+ + ocdca + 1-Acyl-sn-glycero-3-phosphoglycerol octadecanoyl  (cytosol)

54. Phospholipase A2 (phosphatidate, n-C14:0) (periplasm) (rxn09145_c), EC 3.1.1.4
   H2O + 1,2-ditetradecanoyl-sn-glycerol 3-phosphate ⇌ 2 H+ + Myristic acid + 1-tetradecanoyl-sn-glycerol 3-phosphate  (cytosol)

55. fatty acid synthase (n-C16:1) (rxn10665_c)
   3 NADPH + O2 + 4 H+ + Malonyl-CoA + Myristic acid ⇌ 3 H2O + 3 NADP + CoA + CO2 + hexadecenoate  (cytosol)

56. [enzyme]-S-sulfanylcysteine:tRNA-uridine sulfurtransferase(ATP-hydrolysing) (rxn14132_c), EC 2.8.1.4
   tRNA uridine + C15812 + ATP ⇌ C15811 + tRNA containing s2U + PPi + AMP  (cytosol)
   Genes: btho:Btheta7330_03208

57. CTP: 2-C-Methyl-D-erythritol 4-phosphate cytidylyltransferase (rxn31708_c), EC 2.7.7.60
   4--cytidine5-diphospho-2-C-methyl-D-erythritol + PPi → 2-C-methyl-D-erythritol4-phosphate + ADP + CTP  (cytosol)
   Genes: pmz:HMPREF0659_A5146

58. CTP,CTP,ATP:tRNA cytidylyl,cytidylyl,adenylyltransferase (rxn16219_c), EC 2.7.7.72
   tRNA precursor + ATP + 2 CTP ⇌ tRNA with a 3' CCA end + 3 PPi  (cytosol)
   Genes: xop:PXO_04446 or gfo:GFO_2283

59. ATP:tRNA adenylyltransferase (rxn16223_c), EC 2.7.7.72
   tRNA with a 3' CC + ATP ⇌ PPi + H+ + tRNA with a 3' CCA end  (cytosol)
   Genes: xop:PXO_04446 or gfo:GFO_2283

60. CTP:tRNA cytidylyltransferase (rxn16220_c), EC 2.7.7.72
   CTP + tRNA precursor ⇌ tRNA with a 3' cytidine + PPi  (cytosol)
   Genes: xop:PXO_04446 or gfo:GFO_2283

61. CTP:tRNA cytidylyltransferase (rxn16221_c), EC 2.7.7.72
   CTP + tRNA with a 3' cytidine ⇌ tRNA with a 3' CC + PPi + H+  (cytosol)
   Genes: xop:PXO_04446 or gfo:GFO_2283

62. CTP:Sedoheptulose 7-phosphate 1-phosphotransferase (rxn01346_c), EC 2.7.1.11
   CTP + Sedoheptulose7-phosphate ⇌ H+ + CDP + Sedoheptulose 1,7-bisphosphate  (cytosol)

63. RNA transcription (rna_rxn)
   0.5 CTP + 0.5 UTP + 2 ATP + 0.5 GTP + H2O → RNA transcription + 2 ADP + 2 Phosphate + PPi  (cytosol)

64. Monocarboxylic acid amide amidohydrolase (rxn06522_c), EC 3.5.1.4
   Monocarboxylic acid amide + H2O ⇌ Carboxylic acid + NH3  (cytosol)
   Genes: lagg:B0E33_10030

65. 3'(2'),5'-BISPHOSPHATE-NUCLEOTIDASE-RXN (rxn32810_c), EC 3.1.3.7
   Adenosine 3-5-bisphosphate + H2O → Phosphate + AMP  (cytosol)
   Genes: pmz:HMPREF0659_A5865 or dal:Dalk_2742 or kst:KSMBR1_2007

66. R05617_c (rxn31476_c)
   14 Farnesylfarnesylgeraniol + 37 1-4-Dihydroxy-2-naphthoate ⇌ 27 CO2 + 14 PPi + 135 H+ + 47 2dmmq7  (cytosol)
   Genes: pmz:HMPREF0659_A7120

67. Histidinol dehydrogenase (rxn28381_c), EC 1.1.1.23
   H2O + 2 NAD + L-Histidinol ⇌ 2 NADH + 3 H+ + L-Histidine  (cytosol)
   Genes: tpi:TREPR_3204

68. tRNA-guanine:queuine tRNA-ribosyltransferase (rxn06485_c), EC 2.4.2.29
   Base Q + tRNA guanine ⇌ tRNA queuine + Guanine  (cytosol)
   Genes: psf:PSE_3210 or pmz:HMPREF0659_A5593

69. 2-dehydro-L-idonate:NADP+ 5-oxidoreductase (rxn15833_c), EC 1.1.1.274
   2-Dehydro-D-galactonate + NADP ⇌ 2,5-diketo-D-gluconate + NADPH + H+  (cytosol)
   Genes: ccun:CCUN_1890

70. Nicotinate Nucleotide Pyrophosphate Phosphoribosyltransferase Carboxylating (rxn31437_c)
   H+ + 5 PRPP + 3 Quinolinate → 13 CO + 6 PPi + 3 Nicotinate ribonucleotide  (cytosol)
   Genes: pmz:HMPREF0659_A6948

71. (Deoxyribonucleotide)n:5'-phospho-(deoxyribonucleotide)m ligase (AMP-forming, NMN-forming) (rxn15043_c), EC 6.5.1.2
   DNA 5'-phosphate + NAD ⇌ DNA + AMP + Nicotinamide ribonucleotide  (cytosol)
   Genes: rum:CK1_05510 or rmc:RMONA_03735 or pmz:HMPREF0659_A5539

72. (Deoxyribonucleotide)n:5'-phospho-(deoxyribonucleotide)m ligase (AMP-forming) (rxn15042_c), EC 6.5.1.1
   DNA 5'-phosphate + ATP ⇌ PPi + AMP + DNA  (cytosol)
   Genes: ppsy:AOC04_12150

73. Starch Synthase (rxn31314_c), EC 2.4.1.21
   ADPglucose ⇌ ADP + Amylose  (cytosol)
   Genes: pmz:HMPREF0659_A6886 or tte:TTE0275 or mzi:HWN40_06670

74. 1,4-alpha-glucan branching enzyme / starch branching enzyme class II (SBE2-1) (rxn31229_c), EC 2.4.1.18
   2 Amylose ⇌ Starch  (cytosol)
   Genes: pmz:HMPREF0659_A6687

75. [matodextrin has been excluded, C unbalanced]beta-amylase (BMY1) / 1,4-alpha-D-glucan maltohydrolase (rxn34305_c), EC 3.2.1.2
   Starch + H2O ⇌ Maltose  (cytosol)
   Genes: gct:GC56T3_2854 or pmz:HMPREF0659_A5929 or pmz:HMPREF0659_A5162

76. Alpha-Amylase, Amy3, Putative / 1,4-Alpha-D-Glucan Glucanohydrolase, Putative (rxn31228_c), EC 3.2.1.1
   Starch ⇌ Dextrin  (cytosol)
   Genes: gct:GC56T3_2854 or pmz:HMPREF0659_A5929 or pmz:HMPREF0659_A5162

77. ADP Glucose Pyrophosphorylase (rxn33894_c), EC 2.7.7.27
   50 ATP + 50 Glucose-1-phosphate ⇌ 50 ADP + 50 PPi + Starch  (cytosol)

78. UDP-glucose:ditrans,octacis-undecaprenyl-phosphate glucose phosphotransferase (rxn16485_c), EC 2.7.8.31
   (2Z,6Z,10Z,14Z,18Z,22Z,26Z,30Z,34E,38E)-3,7,11,15,19,23,27,31,35,39,43-undecamethyltetratetraconta-2,6,10,14,18,22,26,30,34,38,42-undecaen-1-yl phosphate + UDP-glucose ⇌ alpha-D-Glucopyranosyl-diphospho-ditrans,octacis-undecaprenol + UMP  (cytosol)
   Genes: agv:OJF2_64560 or bfs:BF9343_2695

79. Minor Teichoic Acid Synthesis (N=30) (rxn05263_c)
   30 H2O + 30 UDP-glucose + 30 UDP-N-acetyl-D-galactosamine ⇌ tcam + 30 UDP + 60 H+ + 30 UMP  (cytosol)

80. TECA4S (rxn10197_c)
   H2O + 30 UDP-glucose + 30 UDP-N-acetyl-D-galactosamine ⇌ 30 UDP + 30 H+ + 30 UMP + tcam  (cytosol)

81. L-serine:tRNASec ligase (AMP-forming) (rxn31730_c), EC 6.1.1.11
   tRNA(Sec) + ATP + L-Serine ⇌ L-Seryl-tRNA(Sec) + 2 ADP + PPi + AMP  (cytosol)
   Genes: pmz:HMPREF0659_A6961

82. R05511_c (rxn31706_c), EC 3.1.1.45
   cis-2-Chlorodienelactone + H2O → 2-Chloromaleylacetate + ADP  (cytosol)
   Genes: thc:TCCBUS3UF1_17280

83. Fructokinase (rxn33497_c), EC 2.7.1.1, 2.7.1.4
   ATP + D-Fructose ⇌ ADP + H+ + D-fructose-6-phosphate  (cytosol)
   Genes: pmz:HMPREF0659_A5106 or pmz:HMPREF0659_A5128

84. diphosphate:D-fructose-6-phosphate 1-phosphotransferase (rxn31651_c), EC 2.7.1.90
   PPi + D-fructose-6-phosphate → ADP + Phosphate + D-fructose-1,6-bisphosphate  (cytosol)
   Genes: pmz:HMPREF0659_A6875

85. Atp:L-Selenomethione S-Adenosyltransferase (rxn03264_c), EC 2.5.1.6
   H2O + ATP + Selenomethionine ⇌ Se-Adenosylselenomethionine + Phosphate + PPi + H+  (cytosol)
   Genes: pmz:HMPREF0659_A6331

86. 4-(phosphonooxy)threonine:NAD oxidoreductase (rxn11663_c), EC 1.1.1.262
   NAD + 4-(Phosphonooxy)-threonine → NADH + CO2 + 3-Amino-2-oxopropyl phosphate  (cytosol)
   Genes: rhj:HZY79_12550 or pmz:HMPREF0659_A5946

87. UDP-N-acetyl-D-glucosamine:protein-O-beta-N-acetyl-D-glucosaminyl transferase (rxn16520_c), EC 2.4.1.255
   [Protein]-L-serine + UDP-N-acetylglucosamine ⇌ [Protein]-3-O-(N-acetyl-D-glucosaminyl)-L-serine + UDP  (cytosol)
   Genes: pft:JBW_01759 or mfn:Ga0123462_2130

88. Cellulose Synthase (Udp-Forming) (rxn31840_c), EC 2.4.1.12
   UDP-glucose ⇌ UDP + Cellulose  (cytosol)
   Genes: vbo:CKY39_14645 or vam:C4F17_04940

89. R06200 (rxn15597_c), EC 3.2.1.4, 3.2.1.91
   2 Cellulose + H2O ⇌ CELB  (cytosol)
   Genes: pmz:HMPREF0659_A6565 or alq:C7Y71_004010 or cpi:Cpin_4289

90. Udp-N-Acetyl-D-Galactosamine:D-Glucuronyl-N-Acetyl-1,3-Beta-D-Galactosaminylproteoglycan Beta-1,4-N-Acetylgalactosaminyltransferase (rxn06741_c), EC 2.4.1.175
   D-Glucuronyl-N-acetyl-1,3-beta-D-galactosaminylproteoglycan + UDP-N-acetyl-D-galactosamine ⇌ N-Acetyl-beta-D-galactosaminyl-1,4-beta-D-glucuronyl-N-acetyl-1,3- beta-D-galactosaminylproteoglycan + UDP  (cytosol)
   Genes: this:HZT40_01845

91. 1.3.1.10-RXN (rxn37889_c), EC 1.3.1.104, 1.3.1.39
   NADP + Acyl-[acyl-carrier protein] ⇌ trans-2,3-Dehydroacyl-[acyl-carrier protein] + NADPH + H+  (cytosol)
   Genes: pmz:HMPREF0659_A6253

92. dTDPglucose 4-epimerase (rxn32605_c), EC 5.1.3.2
   dTDPglucose ⇌ dTDP-galactose  (cytosol)
   Genes: bvs:BARVI_07710 or pmz:HMPREF0659_A5896 or pmz:HMPREF0659_A6741

93. rxn03282 (rxn03282_c), EC 1.1.1.1
   5beta-Cholestane-3alpha,7alpha,26-triol + NAD ⇌ 3alpha,7alpha-Dihydroxy-5beta-cholestan-26-al + NADH + H+  (cytosol)
   Genes: efa:EF0111

94. Udp Glucose Nad 6 Oxidoreductase (rxn31394_c)
   H2O + NAD + UDP-glucose → NADH + 4 H+ + UDPglucuronate  (cytosol)
   Genes: pmz:HMPREF0659_A5525

95. Alpha-D-Glucuronate:N-Acetyl-Beta-D-Galactosaminyl-(1->4)-Beta-D-Glucuronosyl-Proteoglycan 3-Beta-Glucuronosyltransferase (rxn07241_c), EC 2.4.1.226
   N-Acetyl-beta-D-galactosaminyl-(1->4)-beta-D- glucuronosylproteoglycan + UDPglucuronate ⇌ beta-D-Glucuronosyl-(1->3)-N-acetyl-beta-D-galactosaminyl-(1->4)- beta-D-glucuronosylproteoglycan + UDP  (cytosol)
   Genes: this:HZT40_01845

96. L-lysine:[tRNA(Ile2)]-cytidine34 ligase (AMP-forming) (rxn16439_c), EC 6.3.4.19
   [tRNA(Ile2)]-cytidine34 + ATP + L-Lysine ⇌ [tRNA(Ile2)]-lysidine34 + H2O + PPi + AMP  (cytosol)
   Genes: pmz:HMPREF0659_A6955

97. Purine-Nucleoside:Phosphate Ribosyltransferase (rxn01684_c), EC 2.4.2.1
   Purine + Ribose 1-phosphate → Nebularine + Phosphate  (cytosol)
   Genes: pmz:HMPREF0659_A5845

98. rxn12071 (rxn12071_c)
   Cadaverine ⇌ Lupanine  (cytosol)

99. myristoyl-UDP-glucosyltransferase (monoglucosyl) (rxn10281_c)
   1,2-Diacyl-sn-glycerol ditetradecanoyl + UDP-glucose ⇌ UDP + Monoglucosyl-1,2 dimyristoylglycerol  (cytosol)

100. myristoyl-UDP-glucosyltransferase (diglucosyl) (rxn10272_c)
   UDP-glucose + Monoglucosyl-1,2 dimyristoylglycerol ⇌ UDP + Diglucosyl-1,2 dimyristoylglycerol  (cytosol)

101. Imidazoleglycerol-phosphate dehydratase (rxn30136_c)
   episterol ester, yeast-specific ⇌ H2O + imidazole acetol-phosphate  (cytosol)

102. pyridoxine 5'-phosphate oxidase (anaerboic (rxn09071_c)
   NAD + Pyridoxine phosphate ⇌ NADH + Pyridoxal phosphate + H+  (cytosol)

103. protoporphyrinogen oxidase (anaerobic) (rxn09180_c), EC 1.3.3.4
   3 Fumarate + ProtoporphyrinogenIX ⇌ 3 Succinate + Protoporphyrin  (cytosol)

104. Pyridoxal 5'-Phosphate Synthase (Glutamine Hydrolyzing) (rxn23024_c), EC 4.3.3.6
   NH3 + ribose-5-phosphate + Glyceraldehyde3-phosphate → 4 H2O + Phosphate + Pyridoxal phosphate + H+  (cytosol)

105. acyl-CoA:malonyl-CoA C-acyltransferase (decarboxylating, oxoacyl- (rxn05017_c), EC 2.3.1.161
   Dihydromonacolin L → 11 NADPH + S-Adenosyl-L-methionine + Acetyl-CoA + 10 H+ + 8 Malonyl-CoA  (cytosol)

106. rxn06477 (rxn06477_c)
   Cycloartenol ⇌ Zymosterol  (cytosol)

107. rxn03190 (rxn03190_c), EC 1.1.1.170, 1.1.1.270, 1.14.13.72
   2 CO2 + Zymosterol → 6 NADPH + 6 O2 + 6 H+  (cytosol)

108. CDP-Diacylglycerol pyrophostatase (n-C14:0) (rxn08200_c), EC 3.6.1.26
   CDP-1,2-ditetradecanoylglycerol + H2O ⇌ 1,2-ditetradecanoyl-sn-glycerol 3-phosphate + CMP + H+  (cytosol)

109. diacylglycerol kinase (n-C14:0) (rxn08295_c), EC 2.7.1.107
   ATP + 1,2-Diacyl-sn-glycerol ditetradecanoyl ⇌ ADP + 1,2-ditetradecanoyl-sn-glycerol 3-phosphate  (cytosol)

110. Imidazole Glycerol Phosphate Synthase (rxn33998_c), EC 2.4.2.-, 4.2.1.19
   Glutamine + phosphoribulosylformimino-AICAR-phosphate → H2O + L-Glutamate + H+ + imidazole acetol-phosphate + AICAR  (cytosol)

111. RXN-13191 (rxn34014_c), EC 1.14.13.81
   3 NADPH + 3 O2 + 2 H+ + Mg-Protoporphyrin IX 13-monomethyl ester ⇌ 5 H2O + 3 NADP + Divinylprotochlorophyllide  (cytosol)

112. DNA replication (dna_rxn)
   dATP + 0.5 dCTP + TTP + 0.5 dGTP + 4 ATP + H2O → DNA replication + 4 ADP + 4 Phosphate + PPi  (cytosol)

113. CDP diacylglycerol inositon 3-phosphatidyltransferase (rxn10737_c)
   L-Inositol + CDP-1,2-dihexadecanoylglycerol ⇌ CMP + H+ + 1-Phosphatidyl-myo-inositol  (cytosol)

114. phospholipase C (rxn10633_c)
   H2O + 1-Phosphatidyl-myo-inositol ⇌ Inositol 1-phosphate + H+ + 1,2-Diacyl-sn-glycerol dihexadecanoyl  (cytosol)

115. palmitoyl-UDP-glucosyltransferase (monoglucosyl) (rxn10280_c)
   1,2-Diacyl-sn-glycerol dihexadecanoyl + UDP-glucose ⇌ UDP + Monoglucosyl-1,2 dipalmitoylglycerol  (cytosol)

116. palmitoyl-UDP-glucosyltransferase (diglucosyl) (rxn10271_c)
   UDP-glucose + Monoglucosyl-1,2 dipalmitoylglycerol ⇌ UDP + Diglucosyl-1,2 dipalmitoylglycerol  (cytosol)

117. Aminotransferase (rxn11204_c)
   L-Tryptophan + 4-methylthio 2-oxobutyrate → L-Methionine + p-hydroxyphenylpyruvate  (cytosol)

118. ATP:adenylylsulfate 3'-phosphotransferase (rxn03372_c), EC 2.7.1.25
   Adenylylselenate + ATP ⇌ 3'-Phosphoadenylylselenate + ADP + H+  (cytosol)
   Genes: apb:SAR116_1532 or fer:FNB15_04195 or nde:NIDE0411 or aar:Acear_2132 or rpc:RPC_4017

119. AMP,sulfite:(acceptor) oxidoreductase (rxn13994_c), EC 1.8.99.2
   AMP + 2 Cytochrome c3+ + Selenite ⇌ 2 Cytochrome c2+ + Adenylylselenate  (cytosol)
   Genes: lfc:LFE_1827 or ruj:E5Z56_09525

120. Cytochrome C Oxidase (rxn33884_c), EC 1.7.2.1, 1.9.3.1
   O2 + 4 H+ + 4 Cytochrome c2+ ⇌ 2 H2O + 4 Cytochrome c3+  (cytosol)
   Genes: hhy:Halhy_4875

Genes: tbe:Trebr_1915, phy:AJ81_04495, pmz:HMPREF0659_A5043, lgo:JCM16774_2279, tnp:Tnap_0897, cao:Celal_3236, mho:MHO_4560, pmz:HMPREF0659_A6647, alus:STSP2_02529, pmz:HMPREF0659_A6982, pmz:HMPREF0659_A7183, lrs:PX52LOC_03356, pmz:HMPREF0659_A7262, pmz:HMPREF0659_A6062, agd:FRZ59_04470, pmz:HMPREF0659_A7407, lys:LBYS11_15145, aso:SFBmNL_00249, btn:BTF1_32901, ssr:SALIVB_1124, afla:FHG64_01435, apb:SAR116_1532, fer:FNB15_04195, nde:NIDE0411, aar:Acear_2132, rpc:RPC_4017, nga:Ngar_c06000, nev:NTE_03038, gsb:GSUB_10625, tjr:TherJR_1765, spdr:G6053_08990, cpaf:C6V80_04745, tam:Theam_0166, nko:Niako_1300, bsca:BBSC_1866, pmz:HMPREF0659_A6322, bvs:BARVI_10620, pmz:HMPREF0659_A5818, neo:CYG48_15155, pmz:HMPREF0659_A6561, boa:Bovatus_01321, xop:PXO_04446, gfo:GFO_2283, sse:Ssed_3767, din:Selin_1921, asu:Asuc_1687, rpc:RPC_0660, atm:ANT_22050, mfo:Metfor_0144, pmz:HMPREF0659_A6708, pmz:HMPREF0659_A6002, hmr:Hipma_1303, btho:Btheta7330_03208, pmz:HMPREF0659_A5146, lagg:B0E33_10030, pmz:HMPREF0659_A5865, dal:Dalk_2742, kst:KSMBR1_2007, pmz:HMPREF0659_A7120, arca:HC352_08700, gct:GC56T3_2854, pmz:HMPREF0659_A5929, pmz:HMPREF0659_A5162, pmz:HMPREF0659_A5965, pmz:HMPREF0659_A6381, pmz:HMPREF0659_A6380, pmz:HMPREF0659_A5964, pbt:ING2E5B_0400, pmz:HMPREF0659_A5966, ctc:CTC_01387, tpi:TREPR_3204, dko:I596_1425, pkb:B4V02_02830, psl:Psta_4039, dsf:UWK_00711, bdc:DOE51_04470, dfc:DFI_08165, pmz:HMPREF0659_A6089, psf:PSE_3210, pmz:HMPREF0659_A5593, pmz:HMPREF0659_A6168, ccun:CCUN_1890, pmz:HMPREF0659_A6948, rum:CK1_05510, rmc:RMONA_03735, pmz:HMPREF0659_A5539, pmz:HMPREF0659_A6886, tte:TTE0275, mzi:HWN40_06670, agv:OJF2_64560, bfs:BF9343_2695, pmz:HMPREF0659_A6961, vcl:VCLMA_A1440, thc:TCCBUS3UF1_17280, stq:Spith_2022, pmz:HMPREF0659_A6565, alq:C7Y71_004010, cpi:Cpin_4289, pmz:HMPREF0659_A5106, pmz:HMPREF0659_A5128, pmz:HMPREF0659_A6687, pmz:HMPREF0659_A6353, pmz:HMPREF0659_A5993, pmz:HMPREF0659_A6111, pfla:Pflav_073950, pmz:HMPREF0659_A6331, rhj:HZY79_12550, pmz:HMPREF0659_A5946, pmz:HMPREF0659_A6875, ppsy:AOC04_12150, pft:JBW_01759, mfn:Ga0123462_2130, lfc:LFE_1827, ruj:E5Z56_09525, vbo:CKY39_14645, vam:C4F17_04940, this:HZT40_01845, ave:Arcve_1022, pmz:HMPREF0659_A5537, pmz:HMPREF0659_A6253, pmz:HMPREF0659_A5100, bvs:BARVI_07710, pmz:HMPREF0659_A5896, pmz:HMPREF0659_A6741, hhy:Halhy_4875, efa:EF0111, pmz:HMPREF0659_A5525, pmz:HMPREF0659_A6955, pmz:HMPREF0659_A5845